Organism: Drosophila melanogaster
Category: Metabolic

## Summary
A triglyceride (TG, triacylglycerol, TAG, or triacylglyceride) is an ester derived from glycerol and three fatty acids. Triglycerides are the main constituents of body fat in humans and other animals, as well as vegetable fat (Wikipedia). De novo biosynthesis of triglycerides is also known as the phosphatidic acid pathway. All membrane-localized enzymes are coloured dark green in the image. First, dihydroxyacetone phosphate (or glycerone phosphate) from glycolysis is used by the cytoplasmic enzyme glycerol-3-phosphate dehydrogenase [NAD(+)] to synthesize sn-glycerol 3-phosphate. Second, the mitochondrial outer membrane enzyme glycerol-3-phosphate acyltransferase esterifies an acyl-group to the sn-1 position of sn-glycerol 3-phosphate to form 1-acyl-sn-glycerol 3-phosphate (lysophosphatidic acid or LPA). The next three steps are localized to the endoplasmic reticulum membrane. The enzyme 1-acyl-sn-glycerol-3-phosphate acyltransferase converts LPA into phosphatidic acid (1,2-diacyl-sn-glycerol 3-phosphate) by esterifying an acyl-group to the sn-2 position of the glycerol backbone. Next, phosphatidate phosphatase catalyzes the conversion of phosphatidic acid into diacylglycerol. Last, the enzyme diacylglycerol O-acyltransferase synthesizes triacylglycerol from diacylglycerol and a fatty acyl-CoA.

## Proteins
Putative phosphatidate phosphatase (wun, Q9V576); BcDNA.GH07066 (mino, Q9Y137); O-acyltransferase (CG8112, Q8MYW9); 1-acyl-sn-glycerol-3-phosphate acyltransferase (Agpat1, Q9VYJ4); Glycerol-3-phosphate dehydrogenase [NAD(+)], cytoplasmic (Gpdh, Q9VML0)

## Metabolites
Coenzyme A; DG(16:0/16:1(9Z)/0:0); Dihydroxyacetone phosphate; Glycerol 3-phosphate; Hydrogen Ion; LPA(16:0/0:0); NAD; NADH; PA(16:0/16:1(9Z)); Palmitoleyl-CoA; Palmityl-CoA; Phosphate; Stearoyl-CoA; TG(16:0/16:1(9Z)/18:0)[iso6]; Water

## Steps
1. NADH + Dihydroxyacetone phosphate + Hydrogen Ion => NAD + Glycerol 3-phosphate; catalyst: Glycerol-3-phosphate dehydrogenase [NAD(+)], cytoplasmic (Gpdh)
2. Palmityl-CoA + Glycerol 3-phosphate => Coenzyme A + LPA(16:0/0:0); catalyst: BcDNA.GH07066 (mino)
3. Transport: LPA(16:0/0:0) [Mitochondrial Outer Membrane] => LPA(16:0/0:0) [Endoplasmic Reticulum Membrane]
4. LPA(16:0/0:0) + Palmitoleyl-CoA => Coenzyme A + PA(16:0/16:1(9Z)); catalyst: 1-acyl-sn-glycerol-3-phosphate acyltransferase (Agpat1)
5. Water + PA(16:0/16:1(9Z)) => DG(16:0/16:1(9Z)/0:0) + Phosphate; catalyst: Phosphatidate phosphatase (wun)
6. Stearoyl-CoA + DG(16:0/16:1(9Z)/0:0) => Coenzyme A + TG(16:0/16:1(9Z)/18:0)[iso6]; catalyst: O-acyltransferase (CG8112)

## Linked pathways
Glycolysis via Dihydroxyacetone phosphate

Pathway: De Novo Triacylglycerol Biosynthesis TG(16:0/16:1(9Z)/18:0) (SMP0095953, PW096976)